One subsystem of SRR9205634.asm1 (Gibbons-Lab/2021_microbiome_course_data), a genome-scale metabolic model of an organism or community that the file does not name: 3 reactions and 2 genes.
The model file names no subsystems; reactions are grouped by the subsystem or pathway that their identifiers have in BiGG, VMH, KEGG or MetaCyc, so a group may be only a fragment of its pathway.

reaction | equation | compartment | EC | gene rule | PMID
Acetolactate synthase (step 2) | 2-(alpha-Hydroxyethyl)thiamine diphosphate + Pyruvate => (S)-2-Acetolactate + Thiamine diphosphate | cytosol | - | k141_12_33 | -
Ketol-acid reductoisomerase | (S)-2-Aceto-2-hydroxybutanoate => (R)-3-Hydroxy-3-methyl-2-oxopentanoate | cytosol | - | k141_12_35 | -
Ketol-acid reductoisomerase, (R)-2,3-Dihydroxy-3-methylpentanoate forming | (R)-3-Hydroxy-3-methyl-2-oxopentanoate + H+ + NADPH => (R)-2,3-Dihydroxy-3-methylpentanoate + NADP+ | cytosol | - | k141_12_35 | -

Genes: k141_12_33, k141_12_35

Subsystem: Amino acid metabolism: Valine, Leucine and Isoleucine biosynthesis